Gut microbiome atlas model msp_0215: Cysteine and methionine metabolism
Organism: Dialister sp. Marseille-P5638 & CAG:357 (metagenomic species pangenome msp_0215)
30 reactions.
The model file names no subsystems; reactions are grouped by the subsystem or pathway that their identifiers have in BiGG, VMH, KEGG or MetaCyc, so a group may be only a fragment of its pathway.

- L-Serine <=> H2O + Dehydroalanine in the cytosol. L-Serine hydro-lyase (deaminating) (EC 4.3.1.17), no gene assigned.
- Acetyl-CoA + L-Homoserine => CoA + O-Acetyl-L-homoserine in the cytosol. Acetyl-CoA:L-homoserine O-acetyltransferase (EC 2.3.1.31), no gene assigned.
- H2S + O-Acetyl-L-homoserine => Acetate + H+ + Homocysteine in the cytosol. O-Acetyl-L-homoserine acetate-lyase (adding methanethiol) (EC 2.5.1.49, 4.2.99.8, 4.2.99.10), no gene assigned.
- L-Cysteine + O-Acetyl-L-homoserine <=> Acetate + Cystathionine in the cytosol. O-Acetyl-L-homoserine succinate-lyase (adding cysteine) (EC 2.5.1.49, 4.2.99.9), no gene assigned.
- Adenosine + Homocysteine => H2O + S-Adenosyl-homocysteine in the cytosol. S-Adenosyl-L-homocysteine hydrolase (EC 3.3.1.1), no gene assigned.
- H2O + S-Adenosyl-homocysteine <=> Adenine + S-Ribosylhomocysteine in the cytosol. S-Adenosyl-L-homocysteine homocysteinylribohydrolase (EC 3.2.2.9), no gene assigned.
- H2O + 5-Methylthioadenosine <=> Adenine + 5-Methylthio-D-ribose in the cytosol. Methylthioadenosine methylthioribohydrolase (EC 3.2.2.16, 3.2.2.9), no gene assigned.
- Phosphate + H+ + 5-Methylthioadenosine <=> Adenine + methylthioribose-1-phosphate in the cytosol. 5'-Methylthioadenosine:orthophosphate (EC 2.4.2.28), no gene assigned.
- methylthioribose-1-phosphate <=> methylthioribulose-1-phosphate in the cytosol. 5-Methylthio-5-deoxy-D-ribose-1-phosphate ketol-isomerase (EC 5.3.1.23), no gene assigned.
- methylthioribulose-1-phosphate => H2O + 2,3-diketo5-methylthio-1-phosphopentane in the cytosol. S-Methyl-5-thio-D-ribulose-1-phosphate hydro-lyase (EC 4.2.1.109), no gene assigned.
- S-Adenosyl-L-methionine + Homocysteine => S-Adenosyl-homocysteine + L-Methionine + H+ in the cytosol. S-Adenosyl-L-methionine:L-homocysteine S-methyltransferase (EC 2.1.1.10), no gene assigned.
- H2O + ATP + L-Methionine <=> Phosphate + PPi + S-Adenosyl-L-methionine in the cytosol. ATP:L-methione S-adenosyltransferase (EC 2.5.1.6), no gene assigned.
- S-Adenosyl-L-methionine + H+ => CO2 + S-Adenosylmethioninamine in the cytosol. S-Adenosyl-L-methionine carboxy-lyase (EC 4.1.1.50), no gene assigned.
- Putrescine + S-Adenosylmethioninamine => H+ + 5-Methylthioadenosine + Spermidine in the cytosol. S-Adenosylmethioninamine:putrescine 3-aminopropyltransferase (EC 2.5.1.16), no gene assigned.
- Spermidine + S-Adenosylmethioninamine => H+ + 5-Methylthioadenosine + Spermine in the cytosol. S-Adenosylmethioninamine:putrescine 3-aminopropyltransferase (EC 2.5.1.16, 2.5.1.22), no gene assigned.
- S-Adenosyl-L-methionine + DNA cytosine => S-Adenosyl-homocysteine + H+ + DNA 5-methylcytosine in the cytosol. S-Adenosyl-L-methionine:DNA (cytosine-5-)-methyltransferase (EC 2.1.1.37), no gene assigned.
- L-Glutamate + 4-methylthio 2-oxobutyrate <=> 2-Oxoglutarate + L-Methionine in the cytosol. 2-keto-4-methylthiobutyrate transamination (EC 2.6.1.5, 2.6.1.57), no gene assigned.
- 2-Oxoglutarate + L-Cysteine <=> L-Glutamate + Mercaptopyruvate in the cytosol. L-Cysteine:2-oxoglutarate aminotransferase (EC 2.6.1.3, 2.6.1.1), no gene assigned.
- 2-Oxoglutarate + L-Cysteate <=> L-Glutamate + 3-Sulfopyruvate in the cytosol. L-Cysteate:2-oxoglutarate aminotransferase (EC 2.6.1.1), no gene assigned.
- L-Glutamate + 3-Sulfinopyruvate => 2-Oxoglutarate + 3-Sulfinoalanine in the cytosol. 3-Sulfino-L-alanine:2-oxoglutarate aminotransferase (EC 2.6.1.1), no gene assigned.
- NADH + H+ + Mercaptopyruvate => NAD + 3-Mercaptolactate in the cytosol. 3-Mercaptolactate:NAD+ oxidoreductase (EC 1.1.1.27), no gene assigned.
- 5-Methyltetrahydrofolate + Homocysteine => L-Methionine + Tetrahydrofolate in the cytosol. 5-Methyltetrahydrofolate:L-homocysteine S-methyltransferase (EC 2.1.1.13, 2.1.1.14), no gene assigned.
- H2S2O3 + O-Acetyl-L-homoserine + trdrd => Acetate + Sulfite + Homocysteine + trdox in the cytosol. O-Acetyl-L-homoserine acetate-lyase (adding methanethiol) (EC 2.5.1.49), no gene assigned.
- 3-Sulfolactate <=> Pyruvate + Sulfite in the cytosol. 3-sulfolactate bisulfite-lyase (EC 4.4.1.24), no gene assigned.
- H2O + L-Cystine <=> NH3 + Pyruvate + Thiocysteine in the cytosol. L-Cystine Lysteine-lyase (deaminating) (EC 4.4.1.1, 4.4.1.8), no gene assigned.
- Succinyl-CoA + L-Homoserine => CoA + O-Succinyl-L-homoserine in the cytosol. Succinyl-CoA:L-homoserine O-succinyltransferase (EC 2.3.1.46), no gene assigned.
- H2O + O-Succinyl-L-homoserine => NH3 + Succinate + H+ + 2-Oxobutyrate in the cytosol. O-Succinyl-L-homoserine succinate-lyase (adding cysteine) (EC 2.5.1.48, 4.2.99.9), no gene assigned.
- H2S + O-Succinyl-L-homoserine => Succinate + H+ + Homocysteine in the cytosol. O-Succinyl-L-homoserine succinate-lyase (adding cysteine) (EC 2.5.1.48, 4.2.99.9, 2.5.1.-), no gene assigned.
- H2O + L-Cysteine => NH3 + Pyruvate + H2S in the cytosol. L-Cysteine L-homocysteine-lyase (deaminating) (EC 4.1.99.1, 4.4.1.1, 4.4.1.8), no gene assigned.
- H2S + O-Acetyl-L-serine => Acetate + H+ + L-Cysteine in the cytosol. O3-Acetyl-L-serine acetate-lyase (adding hydrogen sulfide) (EC 2.5.1.47, 2.5.1.65, 4.2.99.8), no gene assigned.